A KEGG organism pathway
Organism: Anoxybacillus sp. B7M1 (Prokaryotes > Bacteria > Bacilli > Anoxybacillus) (part 1 of 8)
Derived from the reference map by orthology, which does not show that the pathway is active here.

## Reaction sequence 1
Step 1: Acetyl-[acyl-carrier protein] + Malonyl-[acyl-carrier protein] <=> Acetoacetyl-[acp]. Acetyl-[acyl-carrier protein] + Malonyl-[acyl-carrier protein] <=> Acetoacetyl-[acp] + CO2 + Acyl-carrier protein (R04355, EC 2.3.1.179). Catalysed by 3-oxoacyl-[acyl-carrier-protein] synthase II: fabF (GFC29_3625).
Step 2: Acetoacetyl-[acp] <=> (3R)-3-Hydroxybutanoyl-[acyl-carrier protein]. (3R)-3-Hydroxybutanoyl-[acyl-carrier protein] + NADP+ <=> Acetoacetyl-[acp] + NADPH + H+ (R04533, EC 1.1.1.100). Catalysed by 3-oxoacyl-[acyl-carrier protein] reductase: GFC29_200, GFC29_2037, fabG (GFC29_360), GFC29_461.
Step 3: (3R)-3-Hydroxybutanoyl-[acyl-carrier protein] <=> But-2-enoyl-[acyl-carrier protein]. (3R)-3-Hydroxybutanoyl-[acyl-carrier protein] <=> But-2-enoyl-[acyl-carrier protein] + H2O (R04428, EC 4.2.1.59). Catalysed by 3-hydroxyacyl-[acyl-carrier-protein] dehydratase: fabZ (GFC29_2585).
Step 4: But-2-enoyl-[acyl-carrier protein] <=> Butyryl-[acp]. Butyryl-[acp] + NAD+ <=> But-2-enoyl-[acyl-carrier protein] + NADH + H+ (R04429, EC 1.3.1.9). Catalysed by enoyl-[acyl-carrier protein] reductase I: fabI (GFC29_3653). Alternatively: Butyryl-[acp] + NADP+ <=> But-2-enoyl-[acyl-carrier protein] + NADPH + H+ (R04430, EC 1.3.1.10, 1.3.1.104). Catalysed by enoyl-[acyl-carrier protein] reductase I: fabI; enoyl-[acyl-carrier protein] reductase III: fabL (GFC29_3376).
Step 5: Butyryl-[acp] + Malonyl-[acyl-carrier protein] <=> 3-Oxohexanoyl-[acp]. Butyryl-[acp] + Malonyl-[acyl-carrier protein] <=> 3-Oxohexanoyl-[acp] + CO2 + Acyl-carrier protein (R04952, EC 2.3.1.179). Catalysed by 3-oxoacyl-[acyl-carrier-protein] synthase II: fabF.
Step 6: 3-Oxohexanoyl-[acp] <=> (3R)-3-Hydroxyhexanoyl-[acyl-carrier protein]. (3R)-3-Hydroxyhexanoyl-[acyl-carrier protein] + NADP+ <=> 3-Oxohexanoyl-[acp] + NADPH + H+ (R04953, EC 1.1.1.100). Catalysed by 3-oxoacyl-[acyl-carrier protein] reductase: GFC29_200, GFC29_2037, fabG, GFC29_461.
Step 7: (3R)-3-Hydroxyhexanoyl-[acyl-carrier protein] <=> trans-Hex-2-enoyl-[acp]. (3R)-3-Hydroxyhexanoyl-[acyl-carrier protein] <=> trans-Hex-2-enoyl-[acp] + H2O (R04954, EC 4.2.1.59). Catalysed by 3-hydroxyacyl-[acyl-carrier-protein] dehydratase: fabZ.
Step 8: trans-Hex-2-enoyl-[acp] <=> Hexanoyl-[acp]. Hexanoyl-[acp] + NAD+ <=> trans-Hex-2-enoyl-[acp] + NADH + H+ (R04955, EC 1.3.1.9). Catalysed by enoyl-[acyl-carrier protein] reductase I: fabI. Alternatively: Hexanoyl-[acp] + NADP+ <=> trans-Hex-2-enoyl-[acp] + NADPH + H+ (R04956, EC 1.3.1.10, 1.3.1.104). Catalysed by enoyl-[acyl-carrier protein] reductase I: fabI; enoyl-[acyl-carrier protein] reductase III: fabL.
Step 9: Hexanoyl-[acp] + Malonyl-[acyl-carrier protein] <=> 3-Oxooctanoyl-[acp]. Hexanoyl-[acp] + Malonyl-[acyl-carrier protein] <=> 3-Oxooctanoyl-[acp] + CO2 + Acyl-carrier protein (R04957, EC 2.3.1.179). Catalysed by 3-oxoacyl-[acyl-carrier-protein] synthase II: fabF.
Step 10: 3-Oxooctanoyl-[acp] <=> (3R)-3-Hydroxyoctanoyl-[acyl-carrier protein]. (3R)-3-Hydroxyoctanoyl-[acyl-carrier protein] + NADP+ <=> 3-Oxooctanoyl-[acp] + NADPH + H+ (R04536, EC 1.1.1.100). Catalysed by 3-oxoacyl-[acyl-carrier protein] reductase: GFC29_200, GFC29_2037, fabG, GFC29_461.
Step 11: (3R)-3-Hydroxyoctanoyl-[acyl-carrier protein] <=> trans-Oct-2-enoyl-[acp]. (3R)-3-Hydroxyoctanoyl-[acyl-carrier protein] <=> trans-Oct-2-enoyl-[acp] + H2O (R04537, EC 4.2.1.59). Catalysed by 3-hydroxyacyl-[acyl-carrier-protein] dehydratase: fabZ.
Step 12: trans-Oct-2-enoyl-[acp] <=> Octanoyl-[acp]. Octanoyl-[acp] + NAD+ <=> trans-Oct-2-enoyl-[acp] + NADH + H+ (R04958, EC 1.3.1.9). Catalysed by enoyl-[acyl-carrier protein] reductase I: fabI. Alternatively: Octanoyl-[acp] + NADP+ <=> trans-Oct-2-enoyl-[acp] + NADPH + H+ (R04959, EC 1.3.1.10, 1.3.1.104). Catalysed by enoyl-[acyl-carrier protein] reductase I: fabI; enoyl-[acyl-carrier protein] reductase III: fabL.
Step 13: Octanoyl-[acp] + Malonyl-[acyl-carrier protein] <=> 3-Oxodecanoyl-[acp]. Octanoyl-[acp] + Malonyl-[acyl-carrier protein] <=> 3-Oxodecanoyl-[acp] + CO2 + Acyl-carrier protein (R04960, EC 2.3.1.179). Catalysed by 3-oxoacyl-[acyl-carrier-protein] synthase II: fabF.
Step 14: 3-Oxodecanoyl-[acp] <=> (3R)-3-Hydroxydecanoyl-[acyl-carrier protein]. (3R)-3-Hydroxydecanoyl-[acyl-carrier protein] + NADP+ <=> 3-Oxodecanoyl-[acp] + NADPH (R04534, EC 1.1.1.100). Catalysed by 3-oxoacyl-[acyl-carrier protein] reductase: GFC29_200, GFC29_2037, fabG, GFC29_461.
Step 15: (3R)-3-Hydroxydecanoyl-[acyl-carrier protein] <=> trans-Dec-2-enoyl-[acp]. (3R)-3-Hydroxydecanoyl-[acyl-carrier protein] <=> trans-Dec-2-enoyl-[acp] + H2O (R04535, EC 4.2.1.59). Catalysed by 3-hydroxyacyl-[acyl-carrier-protein] dehydratase: fabZ.
Step 16: trans-Dec-2-enoyl-[acp] <=> Decanoyl-[acp]. Decanoyl-[acp] + NAD+ <=> trans-Dec-2-enoyl-[acp] + NADH + H+ (R04961, EC 1.3.1.9). Catalysed by enoyl-[acyl-carrier protein] reductase I: fabI. Alternatively: Decanoyl-[acp] + NADP+ <=> trans-Dec-2-enoyl-[acp] + NADPH + H+ (R04962, EC 1.3.1.10, 1.3.1.104). Catalysed by enoyl-[acyl-carrier protein] reductase I: fabI; enoyl-[acyl-carrier protein] reductase III: fabL.
Step 17: Decanoyl-[acp] + Malonyl-[acyl-carrier protein] <=> 3-Oxododecanoyl-[acp]. Decanoyl-[acp] + Malonyl-[acyl-carrier protein] <=> 3-Oxododecanoyl-[acp] + CO2 + Acyl-carrier protein (R04963, EC 2.3.1.179). Catalysed by 3-oxoacyl-[acyl-carrier-protein] synthase II: fabF.
Step 18: 3-Oxododecanoyl-[acp] <=> (3R)-3-Hydroxydodecanoyl-[acyl-carrier protein]. (3R)-3-Hydroxydodecanoyl-[acyl-carrier protein] + NADP+ <=> 3-Oxododecanoyl-[acp] + NADPH + H+ (R04964, EC 1.1.1.100). Catalysed by 3-oxoacyl-[acyl-carrier protein] reductase: GFC29_200, GFC29_2037, fabG, GFC29_461.
Step 19: (3R)-3-Hydroxydodecanoyl-[acyl-carrier protein] <=> trans-Dodec-2-enoyl-[acp]. (3R)-3-Hydroxydodecanoyl-[acyl-carrier protein] <=> trans-Dodec-2-enoyl-[acp] + H2O (R04965, EC 4.2.1.59). Catalysed by 3-hydroxyacyl-[acyl-carrier-protein] dehydratase: fabZ.
Step 20: trans-Dodec-2-enoyl-[acp] <=> Dodecanoyl-[acyl-carrier protein]. Dodecanoyl-[acyl-carrier protein] + NAD+ <=> trans-Dodec-2-enoyl-[acp] + NADH + H+ (R04724, EC 1.3.1.9). Catalysed by enoyl-[acyl-carrier protein] reductase I: fabI. Alternatively: Dodecanoyl-[acyl-carrier protein] + NADP+ <=> trans-Dodec-2-enoyl-[acp] + NADPH + H+ (R04725, EC 1.3.1.10, 1.3.1.104). Catalysed by enoyl-[acyl-carrier protein] reductase I: fabI; enoyl-[acyl-carrier protein] reductase III: fabL.
Step 21: Dodecanoyl-[acyl-carrier protein] + Malonyl-[acyl-carrier protein] <=> 3-Oxotetradecanoyl-[acp]. Dodecanoyl-[acyl-carrier protein] + Malonyl-[acyl-carrier protein] <=> 3-Oxotetradecanoyl-[acp] + CO2 + Acyl-carrier protein (R04726, EC 2.3.1.179). Catalysed by 3-oxoacyl-[acyl-carrier-protein] synthase II: fabF.
Step 22: 3-Oxotetradecanoyl-[acp] <=> (3R)-3-Hydroxytetradecanoyl-[acyl-carrier protein]. (3R)-3-Hydroxytetradecanoyl-[acyl-carrier protein] + NADP+ <=> 3-Oxotetradecanoyl-[acp] + NADPH + H+ (R04566, EC 1.1.1.100). Catalysed by 3-oxoacyl-[acyl-carrier protein] reductase: GFC29_200, GFC29_2037, fabG, GFC29_461.
Step 23: (3R)-3-Hydroxytetradecanoyl-[acyl-carrier protein] <=> trans-Tetradec-2-enoyl-[acp]. (3R)-3-Hydroxytetradecanoyl-[acyl-carrier protein] <=> trans-Tetradec-2-enoyl-[acp] + H2O (R04568, EC 4.2.1.59). Catalysed by 3-hydroxyacyl-[acyl-carrier-protein] dehydratase: fabZ.
Step 24: trans-Tetradec-2-enoyl-[acp] <=> Tetradecanoyl-[acp]. Tetradecanoyl-[acp] + NAD+ <=> trans-Tetradec-2-enoyl-[acp] + NADH + H+ (R04966, EC 1.3.1.9). Catalysed by enoyl-[acyl-carrier protein] reductase I: fabI. Alternatively: Tetradecanoyl-[acp] + NADP+ <=> trans-Tetradec-2-enoyl-[acp] + NADPH + H+ (R04967, EC 1.3.1.10, 1.3.1.104). Catalysed by enoyl-[acyl-carrier protein] reductase I: fabI; enoyl-[acyl-carrier protein] reductase III: fabL.
Step 25: Tetradecanoyl-[acp] + Malonyl-[acyl-carrier protein] <=> 3-Oxohexadecanoyl-[acp]. Tetradecanoyl-[acp] + Malonyl-[acyl-carrier protein] <=> 3-Oxohexadecanoyl-[acp] + CO2 + Acyl-carrier protein (R04968, EC 2.3.1.179). Catalysed by 3-oxoacyl-[acyl-carrier-protein] synthase II: fabF.
Step 26: 3-Oxohexadecanoyl-[acp] <=> (3R)-3-Hydroxypalmitoyl-[acyl-carrier protein]. (3R)-3-Hydroxypalmitoyl-[acyl-carrier protein] + NADP+ <=> 3-Oxohexadecanoyl-[acp] + NADPH + H+ (R04543, EC 1.1.1.100). Catalysed by 3-oxoacyl-[acyl-carrier protein] reductase: GFC29_200, GFC29_2037, fabG, GFC29_461.
Step 27: (3R)-3-Hydroxypalmitoyl-[acyl-carrier protein] <=> trans-Hexadec-2-enoyl-[acp]. (3R)-3-Hydroxypalmitoyl-[acyl-carrier protein] <=> trans-Hexadec-2-enoyl-[acp] + H2O (R04544, EC 4.2.1.59). Catalysed by 3-hydroxyacyl-[acyl-carrier-protein] dehydratase: fabZ.
Step 28: trans-Hexadec-2-enoyl-[acp] <=> Hexadecanoyl-[acp]. Hexadecanoyl-[acp] + NAD+ <=> trans-Hexadec-2-enoyl-[acp] + NADH + H+ (R04969, EC 1.3.1.9). Catalysed by enoyl-[acyl-carrier protein] reductase I: fabI. Alternatively: Hexadecanoyl-[acp] + NADP+ <=> trans-Hexadec-2-enoyl-[acp] + NADPH + H+ (R04970, EC 1.3.1.10, 1.3.1.104). Catalysed by enoyl-[acyl-carrier protein] reductase I: fabI; enoyl-[acyl-carrier protein] reductase III: fabL.

## Reaction sequence 2
Step 1: Palmitoyl-CoA <=> trans-Hexadec-2-enoyl-CoA. Palmitoyl-CoA + FAD <=> trans-Hexadec-2-enoyl-CoA + FADH2 (R01279, EC 1.3.8.7). Catalysed by acyl-CoA dehydrogenase: GFC29_510.
Step 2: trans-Hexadec-2-enoyl-CoA <=> (S)-3-Hydroxyhexadecanoyl-CoA. (S)-3-Hydroxyhexadecanoyl-CoA <=> trans-Hexadec-2-enoyl-CoA + H2O (R04738, EC 4.2.1.17). Catalysed by enoyl-CoA hydratase: GFC29_1207; enoyl-CoA hydratase: GFC29_1976.
Step 3: (S)-3-Hydroxyhexadecanoyl-CoA <=> 3-Oxopalmitoyl-CoA. (S)-3-Hydroxyhexadecanoyl-CoA + NAD+ <=> 3-Oxopalmitoyl-CoA + NADH + H+ (R04737, EC 1.1.1.35). Catalysed by 3-hydroxyacyl-CoA dehydrogenase: GFC29_2280.
Step 4: 3-Oxopalmitoyl-CoA <=> Tetradecanoyl-CoA + Acetyl-CoA. Tetradecanoyl-CoA + Acetyl-CoA <=> CoA + 3-Oxopalmitoyl-CoA (R03991, EC 2.3.1.16). Catalysed by acetyl-CoA acyltransferase: GFC29_2279, GFC29_514.
Step 5: Tetradecanoyl-CoA <=> trans-Tetradec-2-enoyl-CoA. Tetradecanoyl-CoA + FAD <=> trans-Tetradec-2-enoyl-CoA + FADH2 (R03990, EC 1.3.8.7). Catalysed by acyl-CoA dehydrogenase: GFC29_510.
Step 6: trans-Tetradec-2-enoyl-CoA <=> (S)-3-Hydroxytetradecanoyl-CoA. (S)-3-Hydroxytetradecanoyl-CoA <=> trans-Tetradec-2-enoyl-CoA + H2O (R04740, EC 4.2.1.17). Catalysed by enoyl-CoA hydratase: GFC29_1207; enoyl-CoA hydratase: GFC29_1976.
Step 7: (S)-3-Hydroxytetradecanoyl-CoA <=> 3-Oxotetradecanoyl-CoA. (S)-3-Hydroxytetradecanoyl-CoA + NAD+ <=> 3-Oxotetradecanoyl-CoA + NADH (R04739, EC 1.1.1.35). Catalysed by 3-hydroxyacyl-CoA dehydrogenase: GFC29_2280.
Step 8: 3-Oxotetradecanoyl-CoA <=> Lauroyl-CoA + Acetyl-CoA. Lauroyl-CoA + Acetyl-CoA <=> CoA + 3-Oxotetradecanoyl-CoA (R03858, EC 2.3.1.16). Catalysed by acetyl-CoA acyltransferase: GFC29_2279, GFC29_514.
Step 9: Lauroyl-CoA <=> 2-trans-Dodecenoyl-CoA. Lauroyl-CoA + FAD <=> 2-trans-Dodecenoyl-CoA + FADH2 (R03857, EC 1.3.8.7). Catalysed by acyl-CoA dehydrogenase: GFC29_510.
Step 10: 2-trans-Dodecenoyl-CoA <=> (S)-3-Hydroxydodecanoyl-CoA. (S)-3-Hydroxydodecanoyl-CoA <=> 2-trans-Dodecenoyl-CoA + H2O (R04170, EC 4.2.1.17). Catalysed by enoyl-CoA hydratase: GFC29_1207; enoyl-CoA hydratase: GFC29_1976.
Step 11: (S)-3-Hydroxydodecanoyl-CoA <=> 3-Oxododecanoyl-CoA. (S)-3-Hydroxydodecanoyl-CoA + NAD+ <=> 3-Oxododecanoyl-CoA + NADH + H+ (R04741, EC 1.1.1.35). Catalysed by 3-hydroxyacyl-CoA dehydrogenase: GFC29_2280.
Step 12: 3-Oxododecanoyl-CoA <=> Decanoyl-CoA + Acetyl-CoA. Decanoyl-CoA + Acetyl-CoA <=> CoA + 3-Oxododecanoyl-CoA (R04742, EC 2.3.1.16). Catalysed by acetyl-CoA acyltransferase: GFC29_2279, GFC29_514.
Step 13: Decanoyl-CoA <=> trans-Dec-2-enoyl-CoA. Decanoyl-CoA + FAD <=> trans-Dec-2-enoyl-CoA + FADH2 (R04754, EC 1.3.8.7). Catalysed by acyl-CoA dehydrogenase: GFC29_510.
Step 14: trans-Dec-2-enoyl-CoA <=> (S)-Hydroxydecanoyl-CoA. (S)-Hydroxydecanoyl-CoA <=> trans-Dec-2-enoyl-CoA + H2O (R04744, EC 4.2.1.17). Catalysed by enoyl-CoA hydratase: GFC29_1207; enoyl-CoA hydratase: GFC29_1976.
Step 15: (S)-Hydroxydecanoyl-CoA <=> 3-Oxodecanoyl-CoA. (S)-Hydroxydecanoyl-CoA + NAD+ <=> 3-Oxodecanoyl-CoA + NADH + H+ (R04743, EC 1.1.1.35). Catalysed by 3-hydroxyacyl-CoA dehydrogenase: GFC29_2280.
Step 16: 3-Oxodecanoyl-CoA <=> Octanoyl-CoA + Acetyl-CoA. Octanoyl-CoA + Acetyl-CoA <=> CoA + 3-Oxodecanoyl-CoA (R03778, EC 2.3.1.16). Catalysed by acetyl-CoA acyltransferase: GFC29_2279, GFC29_514.
Step 17: Octanoyl-CoA <=> trans-Oct-2-enoyl-CoA. Octanoyl-CoA + FAD <=> trans-Oct-2-enoyl-CoA + FADH2 (R03777, EC 1.3.8.7). Catalysed by acyl-CoA dehydrogenase: GFC29_510.
Step 18: trans-Oct-2-enoyl-CoA <=> (S)-3-Hydroxyoctanoyl-CoA. (S)-3-Hydroxyoctanoyl-CoA <=> trans-Oct-2-enoyl-CoA + H2O (R04746, EC 4.2.1.17). Catalysed by enoyl-CoA hydratase: GFC29_1207; enoyl-CoA hydratase: GFC29_1976.
Step 19: (S)-3-Hydroxyoctanoyl-CoA <=> 3-Oxooctanoyl-CoA. (S)-3-Hydroxyoctanoyl-CoA + NAD+ <=> 3-Oxooctanoyl-CoA + NADH + H+ (R04745, EC 1.1.1.35). Catalysed by 3-hydroxyacyl-CoA dehydrogenase: GFC29_2280.
Step 20: 3-Oxooctanoyl-CoA <=> Hexanoyl-CoA + Acetyl-CoA. Hexanoyl-CoA + Acetyl-CoA <=> CoA + 3-Oxooctanoyl-CoA (R04747, EC 2.3.1.16). Catalysed by acetyl-CoA acyltransferase: GFC29_2279, GFC29_514.
Step 21: Hexanoyl-CoA <=> trans-Hex-2-enoyl-CoA. Hexanoyl-CoA + FAD <=> trans-Hex-2-enoyl-CoA + FADH2 (R04751, EC 1.3.8.1, 1.3.8.7). Catalysed by butyryl-CoA dehydrogenase: GFC29_2648; acyl-CoA dehydrogenase: GFC29_510.
Step 22: trans-Hex-2-enoyl-CoA <=> (S)-Hydroxyhexanoyl-CoA. (S)-Hydroxyhexanoyl-CoA <=> trans-Hex-2-enoyl-CoA + H2O (R04749, EC 4.2.1.17). Catalysed by enoyl-CoA hydratase: GFC29_1207.
Step 23: (S)-Hydroxyhexanoyl-CoA <=> 3-Oxohexanoyl-CoA. (S)-Hydroxyhexanoyl-CoA + NAD+ <=> 3-Oxohexanoyl-CoA + NADH + H+ (R04748, EC 1.1.1.35). Catalysed by 3-hydroxyacyl-CoA dehydrogenase: GFC29_2280.
Step 24: 3-Oxohexanoyl-CoA <=> Butanoyl-CoA + Acetyl-CoA. Acetyl-CoA + Butanoyl-CoA <=> CoA + 3-Oxohexanoyl-CoA (R01177, EC 2.3.1.16, 2.3.1.9). Catalysed by acetyl-CoA C-acetyltransferase: GFC29_2651; acetyl-CoA acyltransferase: GFC29_2279, GFC29_514.
Step 25: Butanoyl-CoA <=> Crotonoyl-CoA. Butanoyl-CoA + FAD <=> FADH2 + Crotonoyl-CoA (R01175, EC 1.3.8.1, 1.3.8.7). Catalysed by butyryl-CoA dehydrogenase: GFC29_2648; acyl-CoA dehydrogenase: GFC29_510.
Step 26: Crotonoyl-CoA <=> (S)-3-Hydroxybutanoyl-CoA. (S)-3-Hydroxybutanoyl-CoA <=> Crotonoyl-CoA + H2O (R03026, EC 4.2.1.150, 4.2.1.17). Catalysed by enoyl-CoA hydratase: GFC29_1207; short-chain-enoyl-CoA hydratase: GFC29_1002, GFC29_1289, GFC29_1297, GFC29_1817; enoyl-CoA hydratase: GFC29_1976.
Step 27: (S)-3-Hydroxybutanoyl-CoA <=> Acetoacetyl-CoA. (S)-3-Hydroxybutanoyl-CoA + NAD+ <=> Acetoacetyl-CoA + NADH + H+ (R01975, EC 1.1.1.35). Catalysed by 3-hydroxyacyl-CoA dehydrogenase: GFC29_2280.
Step 28: Acetoacetyl-CoA <=> Acetyl-CoA. 2 Acetyl-CoA <=> CoA + Acetoacetyl-CoA (R00238, EC 2.3.1.16, 2.3.1.9). Catalysed by acetyl-CoA C-acetyltransferase: GFC29_2651; acetyl-CoA acyltransferase: GFC29_2279, GFC29_514.

## Reaction sequence 3
Step 1: Acetyl-CoA + Oxaloacetate <=> Citrate. Citrate + CoA <=> Acetyl-CoA + H2O + Oxaloacetate (R00351, EC 2.3.3.1, 2.3.3.5). Catalysed by citrate synthase: citZ (GFC29_2018), mmgD (GFC29_3354).
Step 2: Citrate <=> Isocitrate. Citrate <=> cis-Aconitate + H2O (R01325, EC 4.2.1.3). Catalysed by aconitate hydratase: acnA (GFC29_552). Then: Isocitrate <=> cis-Aconitate + H2O (R01900, EC 4.2.1.3). Catalysed by aconitate hydratase: acnA. Alternatively: Citrate <=> Isocitrate (R01324, EC 4.2.1.3). Catalysed by aconitate hydratase: acnA.
Step 3: Isocitrate <=> 2-Oxoglutarate. Isocitrate + NADP+ <=> Oxalosuccinate + NADPH + H+ (R01899, EC 1.1.1.42). Catalysed by isocitrate dehydrogenase: icd (GFC29_2017). Then: Oxalosuccinate <=> 2-Oxoglutarate + CO2 (R00268, EC 1.1.1.42). Catalysed by isocitrate dehydrogenase: icd. Alternatively: Isocitrate + NADP+ <=> 2-Oxoglutarate + CO2 + NADPH + H+ (R00267, EC 1.1.1.42). Catalysed by isocitrate dehydrogenase: icd.
Step 4: 2-Oxoglutarate + Enzyme N6-(lipoyl)lysine => [Dihydrolipoyllysine-residue succinyltransferase] S-succinyldihydrolipoyllysine. 2-Oxoglutarate + Thiamin diphosphate <=> 3-Carboxy-1-hydroxypropyl-ThPP + CO2 (R00621, EC 1.2.4.2). Catalysed by 2-oxoglutarate dehydrogenase E1 component: sucA (GFC29_942). Then: 3-Carboxy-1-hydroxypropyl-ThPP + Enzyme N6-(lipoyl)lysine <=> [Dihydrolipoyllysine-residue succinyltransferase] S-succinyldihydrolipoyllysine + Thiamin diphosphate (R03316, EC 1.2.4.2). Catalysed by 2-oxoglutarate dehydrogenase E1 component: sucA. Alternatively: 2-Oxoglutarate + Enzyme N6-(lipoyl)lysine <=> [Dihydrolipoyllysine-residue succinyltransferase] S-succinyldihydrolipoyllysine + CO2 (R01700, EC 1.2.4.2). Catalysed by 2-oxoglutarate dehydrogenase E1 component: sucA.
Step 5: [Dihydrolipoyllysine-residue succinyltransferase] S-succinyldihydrolipoyllysine => Succinyl-CoA + Enzyme N6-(dihydrolipoyl)lysine. Succinyl-CoA + Enzyme N6-(dihydrolipoyl)lysine <=> CoA + [Dihydrolipoyllysine-residue succinyltransferase] S-succinyldihydrolipoyllysine (R02570, EC 2.3.1.61). Catalysed by 2-oxoglutarate dehydrogenase E2 component (dihydrolipoamide succinyltransferase): sucB (GFC29_941).
Step 6: Enzyme N6-(dihydrolipoyl)lysine <=> Enzyme N6-(lipoyl)lysine. Enzyme N6-(dihydrolipoyl)lysine + NAD+ <=> Enzyme N6-(lipoyl)lysine + NADH + H+ (R07618, EC 1.8.1.4). Catalysed by dihydrolipoyl dehydrogenase: lpdA (GFC29_1192), lpdA (GFC29_1636), lpdA (GFC29_17), lpdA (GFC29_240).
Alternative to steps 4-5: 2-Oxoglutarate <=> Succinyl-CoA. 2 Reduced ferredoxin + Succinyl-CoA + CO2 + 2 H+ <=> 2 Oxidized ferredoxin + 2-Oxoglutarate + CoA (R01197, EC 1.2.7.11, 1.2.7.3). Catalysed by 2-oxoglutarate/2-oxoacid ferredoxin oxidoreductase subunit alpha: GFC29_473; 2-oxoglutarate/2-oxoacid ferredoxin oxidoreductase subunit beta: GFC29_474.
Step 7: Succinyl-CoA <=> Succinate. ATP + Succinate + CoA <=> ADP + Orthophosphate + Succinyl-CoA (R00405, EC 6.2.1.5). Catalysed by succinyl-CoA synthetase alpha subunit: sucD (GFC29_379); succinyl-CoA synthetase beta subunit: sucC (GFC29_378).
Step 8: Succinate <=> Fumarate. Quinone + Succinate <=> Hydroquinone + Fumarate (R02164, EC 1.3.5.1). Catalysed by succinate dehydrogenase flavoprotein subunit: sdhA (GFC29_1960); succinate dehydrogenase iron-sulfur subunit: GFC29_1959; succinate dehydrogenase cytochrome b subunit: sdhC (GFC29_1961).
Step 9: Fumarate <=> (S)-Malate. (S)-Malate <=> Fumarate + H2O (R01082, EC 4.2.1.2). Catalysed by fumarate hydratase, class I: GFC29_3323; fumarate hydratase, class II: fumC (GFC29_25).
Step 10: (S)-Malate <=> Oxaloacetate. (S)-Malate + NAD+ <=> Oxaloacetate + NADH + H+ (R00342, EC 1.1.1.37). Catalysed by malate dehydrogenase: mdh (GFC29_2016). Alternatively: (S)-Malate + Quinone <=> Oxaloacetate + Hydroquinone (R00361, EC 1.1.5.4). Catalysed by malate dehydrogenase (quinone): mqo (GFC29_64).

## Reaction sequence 4 (genes listed for only part of it)
Step 1: GTP <=> Formamidopyrimidine nucleoside triphosphate. GTP + H2O <=> Formamidopyrimidine nucleoside triphosphate (R00428, EC 3.5.4.16). Catalysed by GTP cyclohydrolase IA: folE (GFC29_1486).
Step 2: Formamidopyrimidine nucleoside triphosphate <=> 2,5-Diaminopyrimidine nucleoside triphosphate. Formamidopyrimidine nucleoside triphosphate + H2O <=> 2,5-Diaminopyrimidine nucleoside triphosphate + Formate (R05046, EC 3.5.4.16). Catalysed by GTP cyclohydrolase IA: folE.
Step 3: 2,5-Diaminopyrimidine nucleoside triphosphate <=> 2,5-Diamino-6-(5'-triphosphoryl-3',4'-trihydroxy-2'-oxopentyl)-amino-4-oxopyrimidine (R05048, EC 3.5.4.16). Catalysed by GTP cyclohydrolase IA: folE.
Step 4: 2,5-Diamino-6-(5'-triphosphoryl-3',4'-trihydroxy-2'-oxopentyl)-amino-4-oxopyrimidine <=> 7,8-Dihydroneopterin 3'-triphosphate. 7,8-Dihydroneopterin 3'-triphosphate + H2O <=> 2,5-Diamino-6-(5'-triphosphoryl-3',4'-trihydroxy-2'-oxopentyl)-amino-4-oxopyrimidine (R04639, EC 3.5.4.16). Catalysed by GTP cyclohydrolase IA: folE.
Step 5: 7,8-Dihydroneopterin 3'-triphosphate <=> Dihydroneopterin phosphate. Reaction R04638. No gene is listed for this step.
Step 6: Dihydroneopterin phosphate <=> 7,8-Dihydroneopterin. Reaction R04621. No gene is listed for this step.
Alternative to steps 5-6: 7,8-Dihydroneopterin 3'-triphosphate <=> 7,8-Dihydroneopterin. 7,8-Dihydroneopterin 3'-triphosphate + 3 H2O <=> 7,8-Dihydroneopterin + 3 Orthophosphate (R04620, EC 3.1.3.1). Catalysed by alkaline phosphatase: GFC29_1369.
Step 7: 7,8-Dihydroneopterin <=> 6-(Hydroxymethyl)-7,8-dihydropterin. 7,8-Dihydroneopterin <=> Glycolaldehyde + 6-(Hydroxymethyl)-7,8-dihydropterin (R03504, EC 4.1.2.25). Catalysed by 7,8-dihydroneopterin aldolase/epimerase/oxygenase: folB (GFC29_2832).
Step 8: 6-(Hydroxymethyl)-7,8-dihydropterin <=> 6-Hydroxymethyl-7,8-dihydropterin diphosphate. ATP + 6-(Hydroxymethyl)-7,8-dihydropterin <=> AMP + 6-Hydroxymethyl-7,8-dihydropterin diphosphate (R03503, EC 2.7.6.3). Catalysed by 2-amino-4-hydroxy-6-hydroxymethyldihydropteridine diphosphokinase: folK (GFC29_2833).
Step 9: From the product of step 7: 6-(Hydroxymethyl)-7,8-dihydropterin <=> Dihydropteroate. 6-(Hydroxymethyl)-7,8-dihydropterin + 4-Aminobenzoate <=> Dihydropteroate + H2O (R03066, EC 2.5.1.15). Catalysed by dihydropteroate synthase: folP (GFC29_2831).
Step 10: From the product of step 8: 6-Hydroxymethyl-7,8-dihydropterin diphosphate <=> Dihydropteroate. 6-Hydroxymethyl-7,8-dihydropterin diphosphate + 4-Aminobenzoate <=> Diphosphate + Dihydropteroate (R03067, EC 2.5.1.15). Catalysed by dihydropteroate synthase: folP.
Step 11: Dihydropteroate <=> Dihydrofolate. ATP + Dihydropteroate + L-Glutamate <=> ADP + Orthophosphate + Dihydrofolate (R02237, EC 6.3.2.12, 6.3.2.17). Catalysed by dihydrofolate synthase / folylpolyglutamate synthase: folC (GFC29_1925).
Step 12: Dihydrofolate <=> Tetrahydrofolate. Tetrahydrofolate + NAD+ <=> Dihydrofolate + NADH + H+ (R00936, EC 1.5.1.3). Catalysed by dihydrofolate reductase: dfrA (GFC29_775). Alternatively: Tetrahydrofolate + NADP+ <=> Dihydrofolate + NADPH + H+ (R00939, EC 1.5.1.3). Catalysed by dihydrofolate reductase: dfrA.

## Reaction sequence 5
Step 1: Pyruvate <=> (S)-2-Acetolactate. (S)-2-Acetolactate + CO2 <=> 2 Pyruvate (R00226, EC 2.2.1.6). Catalysed by acetolactate synthase I/II/III large subunit: ilvB (GFC29_1949); acetolactate synthase I/III small subunit: ilvN (GFC29_1948).
Step 2: (S)-2-Acetolactate <=> 3-Hydroxy-3-methyl-2-oxobutanoic acid (R05071, EC 1.1.1.86). Catalysed by ketol-acid reductoisomerase: ilvC (GFC29_1947).
Step 3: 3-Hydroxy-3-methyl-2-oxobutanoic acid => (R)-2,3-Dihydroxy-3-methylbutanoate. (R)-2,3-Dihydroxy-3-methylbutanoate + NADP+ <=> 3-Hydroxy-3-methyl-2-oxobutanoic acid + NADPH + H+ (R04440, EC 1.1.1.86). Catalysed by ketol-acid reductoisomerase: ilvC.
Alternative to steps 2-3: (S)-2-Acetolactate => (R)-2,3-Dihydroxy-3-methylbutanoate. (R)-2,3-Dihydroxy-3-methylbutanoate + NADP+ <=> (S)-2-Acetolactate + NADPH + H+ (R04439, EC 1.1.1.86). Catalysed by ketol-acid reductoisomerase: ilvC.
Step 4: (R)-2,3-Dihydroxy-3-methylbutanoate <=> 3-Methyl-2-oxobutanoic acid. (R)-2,3-Dihydroxy-3-methylbutanoate <=> 3-Methyl-2-oxobutanoic acid + H2O (R04441, EC 4.2.1.9). Catalysed by dihydroxy-acid dehydratase: ilvD (GFC29_1225).
Step 5: 3-Methyl-2-oxobutanoic acid <=> L-Valine. L-Valine + 2-Oxoglutarate <=> 3-Methyl-2-oxobutanoic acid + L-Glutamate (R01214, EC 2.6.1.42). Catalysed by branched-chain amino acid aminotransferase: ilvE (GFC29_1950).
Step 6: New starting compound: 2-Oxobutanoate <=> (S)-2-Aceto-2-hydroxybutanoate. Pyruvate + 2-Oxobutanoate <=> (S)-2-Aceto-2-hydroxybutanoate + CO2 (R08648, EC 2.2.1.6). Catalysed by acetolactate synthase I/II/III large subunit: ilvB; acetolactate synthase I/III small subunit: ilvN.
Step 7: (S)-2-Aceto-2-hydroxybutanoate <=> (R)-3-Hydroxy-3-methyl-2-oxopentanoate (R05069, EC 1.1.1.86). Catalysed by ketol-acid reductoisomerase: ilvC.
Step 8: (R)-3-Hydroxy-3-methyl-2-oxopentanoate => (R)-2,3-Dihydroxy-3-methylpentanoate. (R)-2,3-Dihydroxy-3-methylpentanoate + NADP+ <=> (R)-3-Hydroxy-3-methyl-2-oxopentanoate + NADPH + H+ (R05068, EC 1.1.1.86). Catalysed by ketol-acid reductoisomerase: ilvC.
Step 9: (R)-2,3-Dihydroxy-3-methylpentanoate <=> (S)-3-Methyl-2-oxopentanoic acid. (R)-2,3-Dihydroxy-3-methylpentanoate <=> (S)-3-Methyl-2-oxopentanoic acid + H2O (R05070, EC 4.2.1.9). Catalysed by dihydroxy-acid dehydratase: ilvD.
Step 10: (S)-3-Methyl-2-oxopentanoic acid <=> L-Isoleucine. L-Isoleucine + 2-Oxoglutarate <=> (S)-3-Methyl-2-oxopentanoic acid + L-Glutamate (R02199, EC 2.6.1.42). Catalysed by branched-chain amino acid aminotransferase: ilvE.

## Reaction sequence 6
Step 1: 5-Phospho-alpha-D-ribose 1-diphosphate + L-Glutamine <=> 5-Phosphoribosylamine. 5-Phosphoribosylamine + Diphosphate + L-Glutamate <=> L-Glutamine + 5-Phospho-alpha-D-ribose 1-diphosphate + H2O (R01072, EC 2.4.2.14). Catalysed by amidophosphoribosyltransferase: purF (GFC29_3173).
Step 2: 5-Phosphoribosylamine <=> 5'-Phosphoribosylglycinamide. ATP + 5-Phosphoribosylamine + Glycine <=> ADP + Orthophosphate + 5'-Phosphoribosylglycinamide (R04144, EC 6.3.4.13). Catalysed by phosphoribosylamine---glycine ligase: GFC29_3178.
Step 3: 5'-Phosphoribosylglycinamide <=> 5'-Phosphoribosyl-N-formylglycinamide. 10-Formyltetrahydrofolate + 5'-Phosphoribosylglycinamide <=> Tetrahydrofolate + 5'-Phosphoribosyl-N-formylglycinamide (R04325, EC 2.1.2.2). Catalysed by phosphoribosylglycinamide formyltransferase 1: purN (GFC29_3175).
Step 4: 5'-Phosphoribosyl-N-formylglycinamide <=> 2-(Formamido)-N1-(5'-phosphoribosyl)acetamidine. ATP + 5'-Phosphoribosyl-N-formylglycinamide + L-Glutamine + H2O <=> ADP + Orthophosphate + 2-(Formamido)-N1-(5'-phosphoribosyl)acetamidine + L-Glutamate (R04463, EC 6.3.5.3). Catalysed by phosphoribosylformylglycinamidine synthase subunit PurS: purS (GFC29_3170); phosphoribosylformylglycinamidine synthase subunit PurQ / glutaminase: purQ (GFC29_3171); phosphoribosylformylglycinamidine synthase subunit PurL: purL (GFC29_3172).
Step 5: 2-(Formamido)-N1-(5'-phosphoribosyl)acetamidine <=> Aminoimidazole ribotide. ATP + 2-(Formamido)-N1-(5'-phosphoribosyl)acetamidine <=> ADP + Orthophosphate + Aminoimidazole ribotide (R04208, EC 6.3.3.1). Catalysed by phosphoribosylformylglycinamidine cyclo-ligase: purM (GFC29_3174).
Step 6: Aminoimidazole ribotide <=> 5-Carboxyamino-1-(5-phospho-D-ribosyl)imidazole. ATP + Aminoimidazole ribotide + HCO3- <=> ADP + Orthophosphate + 5-Carboxyamino-1-(5-phospho-D-ribosyl)imidazole (R07404, EC 6.3.4.18). Catalysed by 5-(carboxyamino)imidazole ribonucleotide synthase: purK (GFC29_3167).
Step 7: 5-Carboxyamino-1-(5-phospho-D-ribosyl)imidazole <=> 1-(5-Phospho-D-ribosyl)-5-amino-4-imidazolecarboxylate (R07405, EC 5.4.99.18). Catalysed by 5-(carboxyamino)imidazole ribonucleotide mutase: purE (GFC29_3166).
Step 8: 1-(5-Phospho-D-ribosyl)-5-amino-4-imidazolecarboxylate <=> 1-(5'-Phosphoribosyl)-5-amino-4-(N-succinocarboxamide)-imidazole. ATP + 1-(5-Phospho-D-ribosyl)-5-amino-4-imidazolecarboxylate + L-Aspartate <=> ADP + Orthophosphate + 1-(5'-Phosphoribosyl)-5-amino-4-(N-succinocarboxamide)-imidazole (R04591, EC 6.3.2.6). Catalysed by phosphoribosylaminoimidazole-succinocarboxamide synthase: purC (GFC29_3169).
Step 9: 1-(5'-Phosphoribosyl)-5-amino-4-(N-succinocarboxamide)-imidazole <=> 1-(5'-Phosphoribosyl)-5-amino-4-imidazolecarboxamide. 1-(5'-Phosphoribosyl)-5-amino-4-(N-succinocarboxamide)-imidazole <=> Fumarate + 1-(5'-Phosphoribosyl)-5-amino-4-imidazolecarboxamide (R04559, EC 4.3.2.2). Catalysed by adenylosuccinate lyase: purB (GFC29_3168).
Step 10: 1-(5'-Phosphoribosyl)-5-amino-4-imidazolecarboxamide <=> 1-(5'-Phosphoribosyl)-5-formamido-4-imidazolecarboxamide. 10-Formyltetrahydrofolate + 1-(5'-Phosphoribosyl)-5-amino-4-imidazolecarboxamide <=> Tetrahydrofolate + 1-(5'-Phosphoribosyl)-5-formamido-4-imidazolecarboxamide (R04560, EC 2.1.2.3). Catalysed by phosphoribosylaminoimidazolecarboxamide formyltransferase / IMP cyclohydrolase: purH (GFC29_3176).
Step 11: 1-(5'-Phosphoribosyl)-5-formamido-4-imidazolecarboxamide <=> IMP. IMP + H2O <=> 1-(5'-Phosphoribosyl)-5-formamido-4-imidazolecarboxamide (R01127, EC 3.5.4.10). Catalysed by phosphoribosylaminoimidazolecarboxamide formyltransferase / IMP cyclohydrolase: purH.

## Reaction sequence 7
Step 1: L-Methionine <=> S-Adenosyl-L-methionine. Orthophosphate + Diphosphate + S-Adenosyl-L-methionine <=> ATP + L-Methionine + H2O (R00177, EC 2.5.1.6). Catalysed by S-adenosylmethionine synthetase: metK (GFC29_2117).
Step 2: S-Adenosyl-L-methionine <=> S-Adenosylmethioninamine. S-Adenosyl-L-methionine + H+ <=> S-Adenosylmethioninamine + CO2 (R00178, EC 4.1.1.50). Catalysed by S-adenosylmethionine decarboxylase: speD (GFC29_2008).
Step 3: S-Adenosylmethioninamine <=> 5'-Methylthioadenosine. S-Adenosylmethioninamine + Putrescine <=> 5'-Methylthioadenosine + Spermidine (R01920, EC 2.5.1.16). Catalysed by spermidine synthase: speE (GFC29_2658), speE (GFC29_823).

The pathway described above: Metabolic pathways - Anoxybacillus sp. B7M1
KEGG pathway anl01100
Class: Pathway map
